Fatty acid oxidation in Staphylococcus aureus O46
Subsystem of AGORA2 Staphylococcus aureus O46, a genome-scale metabolic model of Staphylococcus aureus O46, version 2.01. It holds 9 reactions and 8 genes.

1. acetyl-CoA C-acyltransferase (butanoyl-CoA) (r), EC 2.3.1.16
   Acetyl-CoA + Butanoyl-CoA <=> 3-Oxohexanoyl-CoA + Coenzyme A  (cytosol)
   Genes: (SAO46_RS03170 or SAO46_RS01930 or SAO46_RS00925) or (SAO46_RS01930 or SAO46_RS03170)

2. acetyl-CoA C-acyltransferase (hexanoyl-CoA) (r), EC 2.3.1.16
   Acetyl-CoA + Hexanoyl-CoA (n-C6:0CoA) <=> 3-Oxooctanoyl-CoA + Coenzyme A  (cytosol)
   Genes: SAO46_RS00925 or SAO46_RS03170 or SAO46_RS01930

3. acetyl-CoA C-acyltransferase (octanoyl-CoA) (r), EC 2.3.1.16
   Acetyl-CoA + Octanoyl-CoA (n-C8:0CoA) <=> 3-Oxodecanoyl-CoA + Coenzyme A  (cytosol)
   Genes: SAO46_RS00925 or SAO46_RS03170 or SAO46_RS01930

4. acetyl-CoA C-acyltransferase (decanoyl-CoA) (r), EC 2.3.1.16
   Acetyl-CoA + Decanoyl-CoA (n-C10:0CoA) <=> 3-Oxododecanoyl-CoA + Coenzyme A  (cytosol)
   Genes: SAO46_RS03170 or SAO46_RS01930 or SAO46_RS00925

5. acetyl-CoA C-acyltransferase (dodecanoyl-CoA) (r), EC 2.3.1.16
   Acetyl-CoA + Dodecanoyl-CoA (n-C12:0CoA) <=> 3-Oxotetradecanoyl-CoA + Coenzyme A  (cytosol)
   Genes: SAO46_RS03170 or SAO46_RS01930 or SAO46_RS00925

6. acetyl-CoA C-acyltransferase (tetradecanoyl-CoA) (r), EC 2.3.1.16
   Acetyl-CoA + Tetradecanoyl-CoA (n-C14:0CoA) <=> 3-oxopalmitoyl-CoA(4-) + Coenzyme A  (cytosol)
   Genes: SAO46_RS00925 or SAO46_RS01930 or SAO46_RS03170

7. Acetyl Coenzyme A Carboxylase, EC 6.4.1.2
   Acetyl-CoA + ATP + Bicarbonate => ADP + proton + Malonyl-CoA + hydrogenphosphate  (cytosol)
   Genes: SAO46_RS08250 or SAO46_RS08255

8. Malonyl Coenzyme A-Acp Transacylase, EC 2.3.1.85
   acyl carrier protein + Malonyl-CoA <=> Coenzyme A + Malonyl-[acyl-carrier protein]  (cytosol)
   Genes: SAO46_RS06275

9. Acetyl Coenzyme A Acp Transacylase, EC 2.3.1.38
   acyl carrier protein + Acetyl-CoA <=> Acetyl-ACP + Coenzyme A  (cytosol)
   Genes: SAO46_RS04860 and SAO46_RS04855